Path2Models BMID000000140262: Folate biosynthesis
Organism: Corynebacterium pseudotuberculosis 3/99-5
21 reactions and 19 genes.
The model assigns no subsystems; reactions are grouped by the KEGG pathway of their KEGG reaction, so a group may be only a fragment of its pathway. Arrows are two-way because the pipeline did not curate directions.

1. dihydrofolate:NAD+ oxidoreductase, EC 1.5.1.3
   H(+) + NADH(2-) + folate ⇌ dihydrofolate(2-) + NAD(+)  (intracellular)
   Genes: Cp3995_0642
   KEGG R02235

2. 5,6,7,8-tetrahydrofolate:NAD+ oxidoreductase, EC 1.5.1.3
   H(+) + NADH(2-) + dihydrofolate(2-) ⇌ (6S)-5,6,7,8-tetrahydrofolate + NAD(+)  (intracellular)
   Genes: Cp3995_0642
   KEGG R00936

3. 5,6,7,8-tetrahydrofolate:NAD+ oxidoreductase, EC 1.5.1.3
   2 H(+) + 2 NADH(2-) + folate ⇌ (6S)-5,6,7,8-tetrahydrofolate + 2 NAD(+)  (intracellular)
   Genes: Cp3995_0642
   KEGG R00937

4. 5,6,7,8-tetrahydrofolate:NADP+ oxidoreductase, EC 1.5.1.3
   H(+) + dihydrofolate(2-) + NADPH ⇌ NADP(+) + (6S)-5,6,7,8-tetrahydrofolate  (intracellular)
   Genes: Cp3995_0642 or MetaCyc_GJTM_663_MONOMER
   KEGG R00939

5. dihydrofolate:NADP+ oxidoreductase, EC 1.5.1.3
   H(+) + NADPH + folate ⇌ dihydrofolate(2-) + NADP(+)  (intracellular)
   Genes: Cp3995_0642
   KEGG R02236

6. 7,8-dihydropteroate:L-glutamate ligase (ADP-forming), EC 6.3.2.12, 6.3.2.17
   H(+) + dihydrofolate(2-) + ADP + phosphate ⇌ ATP + L-glutamate + 7,8-dihydropteroate  (intracellular)
   Genes: Cp3995_1633 or MetaCyc_GJTM_1674_MONOMER
   KEGG R02237

7. 2-amino-4-hydroxy-6-hydroxymethyl-7,8-dihydropteridine-diphosphate:4-aminobenzoate 2-amino-4-hydroxydihydropteridine-6-methenyltransferase, EC 2.5.1.15
   2-Amino-4-hydroxy-6-hydroxymethyl-7,8-dihydropteridine diphosphate + 4-aminobenzoate ⇌ diphosphate(3-) + 7,8-dihydropteroate  (intracellular)
   Genes: Cp3995_0793 or Cp3995_1839 or MetaCyc_GJTM_816_MONOMER or MetaCyc_GJTM_1896_MONOMER
   KEGG R03067

8. 2-amino-4-hydroxy-6-hydroxymethyl-7,8-dihydropteridine:4-aminobenzoate 2-amino-4-hydroxydihydropteridine-6-methenyltransferase, EC 2.5.1.15
   H2O + 7,8-dihydropteroate ⇌ 4-aminobenzoate + 2-amino-6-(hydroxymethyl)-7,8-dihydropteridin-4-ol  (intracellular)
   Genes: Cp3995_0793 or Cp3995_1839
   KEGG R03066

9. ATP:2-amino-4-hydroxy-6-hydroxymethyl-7,8-dihydropteridine 6'-pyrophosphotransferase, EC 2.7.6.3
   H(+) + 2-Amino-4-hydroxy-6-hydroxymethyl-7,8-dihydropteridine diphosphate + AMP ⇌ ATP + 2-amino-6-(hydroxymethyl)-7,8-dihydropteridin-4-ol  (intracellular)
   Genes: Cp3995_1837 or MetaCyc_GJTM_1894_MONOMER
   KEGG R03503

10. 2-amino-4-hydroxy-6-(D-erythro-1,2,3-trihydroxypropyl)-7,8-dihydropteridine glycolaldehyde-lyase, EC 4.1.2.25
   7,8-dihydroneopterin ⇌ glycolaldehyde + 2-amino-6-(hydroxymethyl)-7,8-dihydropteridin-4-ol  (intracellular)
   Genes: Cp3995_1838 or MetaCyc_GJTM_1895_MONOMER
   KEGG R03504

11. 4-amino-4-deoxychorismate pyruvate-lyase, EC 4.1.3.38
   H(+) + pyruvate + 4-aminobenzoate ⇌ 4-amino-4-deoxychorismate(1-)  (intracellular)
   Genes: Cp3995_1767 or MetaCyc_GJTM_1203_MONOMER or MetaCyc_GJTM_1823_MONOMER
   KEGG R05553

12. chorismate:L-glutamine aminotransferase, EC 2.6.1.85
   chorismate(2-) + L-glutamine zwitterion ⇌ 4-amino-4-deoxychorismate(1-) + L-glutamate  (intracellular)
   Genes: Cp3995_1638 or MetaCyc_GJTM_140_MONOMER or MetaCyc_GJTM_1679_MONOMER
   KEGG R01716

13. Tetrahydrofolyl-[Glu](n):L-glutamate gamma-ligase (ADP-forming), EC 6.3.2.17
   Tetrahydrofolyl-[Glu](n) + ATP + L-glutamate ⇌ Tetrahydrofolyl-[Glu](n) + ADP + phosphate  (intracellular)
   Genes: Cp3995_1633
   KEGG R04241

14. Tetrahydrofolate:L-glutamate gamma-ligase (ADP-forming), EC 6.3.2.17
   ATP + (6S)-5,6,7,8-tetrahydrofolate + L-glutamate ⇌ a tetrahydrofolate-glutamate + ADP + phosphate  (intracellular)
   Genes: Cp3995_1633
   KEGG R00942

15. R04638, EC 3.6.1.-, 3.6.1.n4
   H2O + 7,8-dihydroneopterin 3'-triphosphate(4-) ⇌ H(+) + diphosphate(3-) + 7,8-dihydroneopterin 3'-phosphate(2-)  (intracellular)
   KEGG R04638

16. R04621, EC 3.6.1.-
   phosphate + 7,8-dihydroneopterin ⇌ 7,8-dihydroneopterin 3'-phosphate(2-) + H2O  (intracellular)
   KEGG R04621

17. 5,6,7,8-tetrahydrofolate:NADP+ oxidoreductase, EC 1.5.1.3
   2 H(+) + 2 NADPH + folate ⇌ 2 NADP(+) + (6S)-5,6,7,8-tetrahydrofolate  (intracellular)
   Genes: Cp3995_0642
   KEGG R00940

18. 2-Amino-4-hydroxy-6-(erythro-1,2,3-trihydroxypropyl) dihydropteridine triphosphate hydrolase, EC 3.5.4.16
   H(+) + H2O + 7,8-dihydroneopterin 3'-triphosphate(4-) ⇌ 2,5-Diamino-6-(5'-triphosphoryl-3',4'-trihydroxy-2'-oxopentyl)- amino-4-oxopyrimidine  (intracellular)
   Genes: Cp3995_1840
   KEGG R04639

19. 2,5-Diaminopyrimidine nucleoside triphosphate mutase, EC 3.5.4.16
   H(+) + triaminopyrimidine triphosphate ⇌ 2,5-Diamino-6-(5'-triphosphoryl-3',4'-trihydroxy-2'-oxopentyl)- amino-4-oxopyrimidine  (intracellular)
   Genes: Cp3995_1840
   KEGG R05048

20. GTP 8,9-hydrolase, EC 3.5.4.16
   H(+) + H2O + GTP ⇌ Formamidopyrimidine nucleoside triphosphate  (intracellular)
   Genes: Cp3995_1840
   KEGG R00428

21. formamidopyrimidine nucleoside triphosphate amidohydrolase, EC 3.5.4.16
   H2O + Formamidopyrimidine nucleoside triphosphate ⇌ 2 H(+) + formate + triaminopyrimidine triphosphate  (intracellular)
   Genes: Cp3995_1840
   KEGG R05046